Lysine metabolism in Staphylococcus aureus M0687
Subsystem of AGORA2 Staphylococcus aureus M0687, a genome-scale metabolic model of Staphylococcus aureus M0687, version 2.01. It holds 8 reactions and 8 genes.

reaction | equation | compartment | EC | gene rule | PMID
4HTHDS: 4-hydroxy-tetrahydrodipicolinate synthase | L-Aspartate 4-semialdehyde + Pyruvate ⇌ 4-hydroxy-tetrahydrodipicolinate + Water + proton | cytosol | - | 1158692.3.1109.peg | -
4HTHDR: 4-hydroxy-tetrahydrodipicolinate reductase | 4-hydroxy-tetrahydrodipicolinate + proton + Nicotinamide adenine dinucleotide - reduced ⇌ Water + Nicotinamide adenine dinucleotide + 2,3,4,5-Tetrahydrodipicolinate | cytosol | - | 1158692.3.1110.peg | -
26DAPLLATi: L,L-diaminopimelate aminotransferase (irreversible) | L-glutamate + Water + proton + 2,3,4,5-Tetrahydrodipicolinate → LL-2,6-Diaminoheptanedioate + 2-Oxoglutarate | cytosol | - | 1158692.3.1111.peg | -
DAPE: diaminopimelate epimerase | LL-2,6-Diaminoheptanedioate ⇌ meso-2,6-Diaminoheptanedioate | cytosol | 5.1.1.7 | U37_RS09730 | -
DAPDC: diaminopimelate decarboxylase | meso-2,6-Diaminoheptanedioate + proton → Carbon dioxide + L-lysine | cytosol | 4.1.1.20 | 1158692.3.1462_21.peg | -
LYSDC: lysine decarboxylase | proton + L-lysine → 1,5-Diaminopentane + Carbon dioxide | cytosol | 4.1.1.18 | U37_RS05035 | -
ACEDIPIT: Acetyl-L,L-diaminopimelate aminotransferase | 2-Oxoglutarate + N6-Acetyl-LL-2,6-diaminoheptanedioate ⇌ N Acetyl L 2 amino 6 oxopimelate + L-glutamate | cytosol | 2.6.1.- | 1158692.3.1112.peg | -
DAPDAi: N-acetyl-L,L-diaminopimelate deacetylase irreversible | Water + N6-Acetyl-LL-2,6-diaminoheptanedioate → LL-2,6-Diaminoheptanedioate + Acetate | cytosol | - | 1158692.3.1113_18.peg | -